The Consensus Genome-Scale Metabolic Model of Yeast (tkn-tub/bioelectrodynamics): Fatty acid ester pathway
Organism: Saccharomyces cerevisiae S288C
35 reactions and 26 genes.

1. alcohol acyltransferase (hexanoyl-CoA), EC 2.3.1.84
   ethanol + hexanoyl-CoA <-> CoA + ethyl hexanoate  (mitochondrion)
   Genes: EHT1 [YBR177C] or EEB1 [YPL095C]
   Note: added for FA ester pathways (PR #190)

2. alcohol acyltransferase (octanoyl-CoA), EC 2.3.1.84
   ethanol + octanoyl-CoA <-> CoA + ethyl octanoate  (mitochondrion)
   Genes: EHT1 [YBR177C] or EEB1 [YPL095C]
   Note: added for FA ester pathways (PR #190)

3. alcohol acyltransferase (butyryl-CoA), EC 2.3.1.84
   ethanol + butanoyl-CoA <-> CoA + ethyl butanoate  (mitochondrion)
   Genes: EHT1 [YBR177C] or EEB1 [YPL095C]
   Note: added for FA ester pathways (PR #190)

4. alcohol acetyltransferase (hexanol), EC 2.3.1.84
   acetyl-CoA + hexanol <-> CoA + hexyl acetate  (mitochondrion)
   Genes: ATF2 [YGR177C] or ATF1 [YOR377W] or EAT1 [YGR015C]
   Note: added for FA ester pathways (PR #190)

5. alcohol acyltransferase (decanoyl-CoA), EC 2.3.1.84
   ethanol + decanoyl-CoA <-> CoA + ethyl decanoate  (mitochondrion)
   Genes: EHT1 [YBR177C] or EEB1 [YPL095C]
   Note: added for FA ester pathways (PR #190)

6. mitochondrial ethanol O-acetyltransferase, EC 2.3.1.268
   acetyl-CoA + ethanol -> CoA + ethyl acetate  (mitochondrion)
   Genes: EAT1 [YGR015C]
   Note: added for FA ester pathways (PR #190)

7. pyruvate decarboxylase (aldedyde-forming), EC 4.1.1.1
   2-oxobutanoate + H+ -> CO2 + propanal  (cytoplasm)
   Genes: PDC6 [YGR087C] or PDC1 [YLR044C] or PDC5 [YLR134W]
   Note: added for FA ester pathways (PR #190)

8. aldehyde dehydrogenase (1-propanol, NAD), EC 1.1.1.-, 1.1.1.1, 1.1.1.284
   H+ + NADH + propanal -> NAD + propanol  (cytoplasm)
   Genes: ADH5 [YBR145W] or SFA1 [YDL168W] or ADH1 [YOL086C]
   Note: added for FA ester pathways (PR #190)

9. alcohol acetyltransferase (propanol), EC 2.3.1.84
   acetyl-CoA + propanol -> CoA + propyl acetate  (cytoplasm)
   Genes: ATF2 [YGR177C] or ATF1 [YOR377W] or EAT1 [YGR015C]
   Note: added for FA ester pathways (PR #190)

10. aldehyde dehydrogenase (1-propanol, NADP), EC 1.1.1.-, 1.1.1.2
   H+ + NADPH + propanal -> NADP(+) + propanol  (cytoplasm)
   Genes: ADH7 [YCR105W] or YPR1 [YDR368W] or ADH6 [YMR318C]
   Note: added for FA ester pathways (PR #190)

11. aldehyde dehydrogenase, EC 1.2.1.5
   H2O + NAD + propanal <-> H+ + NADH + propionate  (cytoplasm)
   Genes: ALD2 [YMR170C] or ALD3 [YMR169C] or ALD4 [YOR374W]
   Note: added for FA ester pathways (PR #190)

12. aldehyde dehydrogenase (1-propanol, NAD), EC 1.1.1.1
   H+ + NADH + propanal -> NAD + propanol  (mitochondrion)
   Genes: ADH4 [YGL256W] or ADH3 [YMR083W]
   Note: added for FA ester pathways (PR #190)

13. 2-oxo acid decarboxylase, EC 4.1.1.1
   4-methylthio-2-oxobutanoate + H+ <-> CO2 + methional  (cytoplasm)
   Genes: ARO9 [YHR137W]
   Note: added for FA ester pathways (PR #190)

14. aldehyde dehydrogenase (methionol, NAD), EC 1.1.1.-, 1.1.1.1, 1.1.1.284
   H+ + NADH + methional -> NAD + methionol  (cytoplasm)
   Genes: ADH5 [YBR145W] or SFA1 [YDL168W] or ADH1 [YOL086C]
   Note: added for FA ester pathways (PR #190)

15. alcohol acetyltransferase (methionol), EC 2.3.1.84
   acetyl-CoA + methionol -> CoA + methionyl acetate  (cytoplasm)
   Genes: ATF2 [YGR177C] or ATF1 [YOR377W] or EAT1 [YGR015C]
   Note: added for FA ester pathways (PR #190)

16. aldehyde dehydrogenase (methionol, NADP), EC 1.1.1.-, 1.1.1.2
   H+ + NADPH + methional -> NADP(+) + methionol  (cytoplasm)
   Genes: ADH7 [YCR105W] or YPR1 [YDR368W] or ADH6 [YMR318C]
   Note: added for FA ester pathways (PR #190)

17. aldehyde dehydrogenase (methionol, NAD), EC 1.1.1.1
   H+ + NADH + methional -> NAD + methionol  (mitochondrion)
   Genes: ADH4 [YGL256W] or ADH3 [YMR083W]
   Note: added for FA ester pathways (PR #190)

18. pyruvate decarboxylase (hydroxy-phenyl), EC 4.1.1.1
   3-(4-hydroxyphenyl)pyruvate + H+ -> CO2 + (4-hydroxyphenyl)acetaldehyde  (cytoplasm)
   Genes: PDC6 [YGR087C] or PDC1 [YLR044C] or PDC5 [YLR134W]
   Note: added for FA ester pathways (PR #190)

19. aldehyde dehydrogenase (tyrosol, NAD), EC 1.1.1.-, 1.1.1.1, 1.1.1.284
   H+ + NADH + (4-hydroxyphenyl)acetaldehyde -> NAD + tyrosol  (cytoplasm)
   Genes: ADH5 [YBR145W] or SFA1 [YDL168W] or ADH1 [YOL086C]
   Note: added for FA ester pathways (PR #190)

20. alcohol acetyltransferase (tyrosol), EC 2.3.1.84
   acetyl-CoA + tyrosol -> CoA + tyrosyl acetate  (cytoplasm)
   Genes: ATF2 [YGR177C] or ATF1 [YOR377W] or EAT1 [YGR015C]
   Note: added for FA ester pathways (PR #190)

21. aldehyde dehydrogenase (tyrosol, NADP), EC 1.1.1.-, 1.1.1.2
   H+ + NADPH + (4-hydroxyphenyl)acetaldehyde -> NADP(+) + tyrosol  (cytoplasm)
   Genes: ADH7 [YCR105W] or YPR1 [YDR368W] or ADH6 [YMR318C]
   Note: added for FA ester pathways (PR #190)

22. aldehyde dehydrogenase (tyrosol, NAD), EC 1.1.1.1
   H+ + NADH + (4-hydroxyphenyl)acetaldehyde -> NAD + tyrosol  (mitochondrion)
   Genes: ADH4 [YGL256W] or ADH3 [YMR083W]
   Note: added for FA ester pathways (PR #190)

23. short-chain-fatty-acid-CoA ligase (propionate), EC 6.2.1.3
   ATP + CoA + propionate <-> AMP + diphosphate + propionyl-CoA  (peroxisome)
   Genes: FAA1 [YOR317W] or FAA2 [YER015W] or FAA3 [YIL009W] or FAA4 [YMR246W]
   Note: added for FA ester pathways (PR #190)

24. alcohol acyltransferase (propionyl-CoA), EC 2.3.1.84
   ethanol + propionyl-CoA <-> CoA + ethyl propionate  (mitochondrion)
   Genes: EHT1 [YBR177C] or EEB1 [YPL095C]
   Note: added for FA ester pathways (PR #190)

25. ethyl-(2S)-lactate esterase, c, EC 3.1.-.-
   (S)-lactate + ethanol + H+ <-> H2O + ethyl (2S)-lactate  (cytoplasm)
   Genes: IAH1 [YOR126C]
   Note: Volatile esters and polyphosphate curation (PR #337)

26. ethyl-(2R)-lactate esterase, c, EC 3.1.-.-
   (R)-lactate + ethanol + H+ <-> H2O + ethyl (2R)-lactate  (cytoplasm)
   Genes: IAH1 [YOR126C]
   Note: Volatile esters and polyphosphate curation (PR #337)

27. diethyl-succinate esterase, c, EC 3.1.-.-
   2 ethanol + 2 H+ + succinate <-> 2 H2O + diethyl succinate  (cytoplasm)
   Genes: IAH1 [YOR126C]
   Note: Volatile esters and polyphosphate curation (PR #337)

28. monoethyl-succinate esterase, c, EC 3.1.-.-
   ethanol + H+ + succinate <-> H2O + monoethyl succinate  (cytoplasm)
   Genes: IAH1 [YOR126C]
   Note: Volatile esters and polyphosphate curation (PR #337)

29. ethyl-benzoate esterase, c, EC 3.1.-.-
   ethanol + H+ + Benzoate <-> H2O + ethyl benzoate  (cytoplasm)
   Genes: IAH1 [YOR126C]
   Note: Volatile esters and polyphosphate curation (PR #337)

30. ethyl-pyruvate esterase, c, EC 3.1.-.-
   ethanol + H+ + pyruvate <-> H2O + ethyl pyruvate  (cytoplasm)
   Genes: IAH1 [YOR126C]
   Note: Volatile esters and polyphosphate curation (PR #337)

31. benzyl-acetate esterase, c, EC 3.1.-.-
   acetate + H+ + benzyl alcohol <-> H2O + benzyl acetate  (cytoplasm)
   Genes: IAH1 [YOR126C]
   Note: Volatile esters and polyphosphate curation (PR #337)

32. isobutyraldehyde dehydrogenase, c, EC 1.2.1.3
   H2O + isobutyraldehyde + NAD <-> 2 H+ + NADH + isobutyrate  (cytoplasm)
   Genes: ALD4 [YOR374W] or ALD6 [YPL061W]
   Note: Volatile esters and polyphosphate curation (PR #337)

33. ethyl-isobutyrate esterase, c, EC 3.1.-.-
   ethanol + H+ + isobutyrate <-> H2O + ethyl isobutyrate  (cytoplasm)
   Genes: IAH1 [YOR126C]
   Note: Volatile esters and polyphosphate curation (PR #337)

34. 2-methylbutanal dehydrogenase, c, EC 1.2.1.3
   2-methylbutanal + H2O + NAD <-> 2 H+ + NADH + 2-methylbutyrate  (cytoplasm)
   Genes: ALD4 [YOR374W] or ALD6 [YPL061W]
   Note: Volatile esters and polyphosphate curation (PR #337)

35. ethyl-2-methylbutyrate esterase, c, EC 3.1.-.-
   ethanol + H+ + 2-methylbutyrate <-> H2O + ethyl 2-methylbutyrate  (cytoplasm)
   Genes: IAH1 [YOR126C]
   Note: Volatile esters and polyphosphate curation (PR #337)

Genes: EHT1, EEB1, ATF2, ATF1, EAT1, PDC6, PDC1, PDC5, ADH5, SFA1, ADH1, ADH4, ADH3, ADH7, YPR1, ADH6, ARO9, ALD2, ALD3, ALD4, FAA1, FAA2, FAA3, FAA4, IAH1, ALD6